156978.6 (emmamglass/ProbioticsAndWomensHealth): Limonene and pinene degradation
Organism: Corynebacterium imitans
6 reactions and 2 genes.
The model file names no subsystems; reactions are grouped by the subsystem or pathway that their identifiers have in BiGG, VMH, KEGG or MetaCyc, so a group may be only a fragment of its pathway.
The model names genes by KEGG entries, such as cii:CIMIT_03710. These are probably homologs, not this organism's own genes.

1. cis-2-Methyl-5-isopropylhexa-2,5-dienoyl-CoA hydro-lyase, EC 4.2.1.17
   cis-2-Methyl-5-isopropylhexa-2,5-dienoyl-CoA + H2O <=> 3-Hydroxy-2,6-dimethyl-5-methylene-heptanoyl-CoA  (cytosol)
   Genes: cii:CIMIT_03710

2. trans-2-Methyl-5-isopropylhexa-2,5-dienoyl-CoA hydro-lyase, EC 4.2.1.17
   trans-2-Methyl-5-isopropylhexa-2,5-dienoyl-CoA + H2O <=> 3-Hydroxy-2,6-dimethyl-5-methylene-heptanoyl-CoA  (cytosol)
   Genes: cii:CIMIT_03710

3. limonene,NADPH:oxygen oxidoreductase, EC 1.14.13.107
   (+)-Limonene + NADPH + O2 + H+ => Limonene oxide + H2O + NADP  (cytosol)
   Genes: apra:G3A50_17825

4. (S)-limonene,NADH:oxygen oxidoreductase, EC 1.14.13.107
   Limonene + NADH + O2 + H+ => (4S)-Limonene-1,2-epoxide + H2O + NAD  (cytosol)
   Genes: apra:G3A50_17825

5. Limonene 1,2-Monooxygenase, EC 1.14.13.107
   NADH + O2 + H+ + (+)-Limonene => H2O + NAD + Limonene oxide  (cytosol)
   Genes: apra:G3A50_17825

6. (S)-limonene,NADPH:oxygen oxidoreductase, EC 1.14.13.107
   NADPH + O2 + H+ + Limonene => H2O + NADP + (4S)-Limonene-1,2-epoxide  (cytosol)
   Genes: apra:G3A50_17825

Genes: cii:CIMIT_03710, apra:G3A50_17825